One subsystem of Diaphorobacter-nitroreducens (paromita98/RECONSTRUCTION-OF-GENOME-SCALE-METABOLIC-MODEL), a genome-scale metabolic model of Diaphorobacter nitroreducens: 46 reactions and 5 genes.

1. Succinyl-CoA:acetyl-CoA C-acyltransferase, EC 2.3.1.9, 2.3.1.16
   CoA + 3-Oxoadipyl-CoA → Acetyl-CoA + Succinyl-CoA  (cytosol)
   Genes: NZ_CP016278_1_1199735_1200904 or NZ_CP016278_1_824498_825670

2. acetyl-CoA:propanoyl-CoA 2-C-acetyltransferase, EC 2.3.1.9, 2.3.1.16
   Acetyl-CoA + Propionyl-CoA ⇌ CoA + 2-Methylacetoacetyl-CoA  (cytosol)
   Genes: NZ_CP016278_1_1199735_1200904 or NZ_CP016278_1_824498_825670

3. butanoyl-CoA:acetyl-CoA C-butanoyltransferase, EC 2.3.1.9, 2.3.1.16
   Acetyl-CoA + Butyryl-CoA ⇌ CoA + 3-Oxohexanoyl-CoA  (cytosol)
   Genes: NZ_CP016278_1_1199735_1200904 or NZ_CP016278_1_824498_825670

4. Octanoyl-CoA:acetyl-CoA C-acyltransferase, EC 2.3.1.9, 2.3.1.16
   Acetyl-CoA + Octanoyl-CoA ⇌ CoA + 3-Oxodecanoyl-CoA  (cytosol)
   Genes: NZ_CP016278_1_1199735_1200904 or NZ_CP016278_1_824498_825670

5. myristoyl-CoA:acetylCoA C-myristoyltransferase, EC 2.3.1.9, 2.3.1.16
   Acetyl-CoA + Myristoyl-CoA ⇌ CoA + 3-Oxopalmitoyl-CoA  (cytosol)
   Genes: NZ_CP016278_1_1199735_1200904 or NZ_CP016278_1_824498_825670

6. Decanoyl-CoA:acetyl-CoA C-acyltransferase, EC 2.3.1.9, 2.3.1.16
   Acetyl-CoA + Decanoyl-CoA ⇌ CoA + 3-Oxododecanoyl-CoA  (cytosol)
   Genes: NZ_CP016278_1_1199735_1200904 or NZ_CP016278_1_824498_825670

7. Hexanoyl-CoA:acetyl-CoA C-acyltransferase, EC 2.3.1.9, 2.3.1.16
   Acetyl-CoA + Hexanoyl-CoA ⇌ CoA + 3-Oxooctanoyl-CoA  (cytosol)
   Genes: NZ_CP016278_1_1199735_1200904 or NZ_CP016278_1_824498_825670

8. rxn03796, EC 2.3.1.9, 2.3.1.16
   CoA + Benzoyl acetyl-CoA ⇌ H+ + Acetyl-CoA + Benzoyl-CoA  (cytosol)
   Genes: NZ_CP016278_1_1199735_1200904 or NZ_CP016278_1_824498_825670

9. Acyl-CoA:acetyl-CoA C-acyltransferase, EC 2.3.1.9, 2.3.1.16
   Acetyl-CoA + Acyl-CoA ⇌ CoA + 3-Oxoacyl-CoA  (cytosol)
   Genes: NZ_CP016278_1_1199735_1200904 or NZ_CP016278_1_824498_825670

10. Lauroyl-CoA:acetyl-CoA C-acyltransferase, EC 2.3.1.9, 2.3.1.16
   Acetyl-CoA + Lauroyl-CoA ⇌ CoA + 3-Oxotetradecanoyl-CoA  (cytosol)
   Genes: NZ_CP016278_1_1199735_1200904 or NZ_CP016278_1_824498_825670

11. rxn07681, EC 2.3.1.9, 2.3.1.16
   Acetyl-CoA + OPC6-CoA ⇌ CoA + 3-Oxo-OPC8-CoA  (cytosol)
   Genes: NZ_CP016278_1_1199735_1200904 or NZ_CP016278_1_824498_825670

12. rxn07685, EC 2.3.1.9, 2.3.1.16
   Acetyl-CoA + OPC4-CoA ⇌ CoA + 3-Oxo-OPC6-CoA  (cytosol)
   Genes: NZ_CP016278_1_1199735_1200904 or NZ_CP016278_1_824498_825670

13. rxn07689, EC 2.3.1.9, 2.3.1.16
   Acetyl-CoA + (+)-7-Isojasmonic acid CoA ⇌ CoA + 3-Oxo-OPC4-CoA  (cytosol)
   Genes: NZ_CP016278_1_1199735_1200904 or NZ_CP016278_1_824498_825670

14. rxn07727, EC 2.3.1.9, 2.3.1.16
   Acetyl-CoA + (4Z,7Z,10Z,13Z,16Z,19Z)-Docosahexaenoyl-CoA ⇌ CoA + (6Z,9Z,12Z,15Z,18Z,21Z)-3-Oxotetracosahexa-6,9,12,15,18,21-enoyl-CoA  (cytosol)
   Genes: NZ_CP016278_1_1199735_1200904 or NZ_CP016278_1_824498_825670

15. rxn07743, EC 2.3.1.9, 2.3.1.16
   Acetyl-CoA + (4Z,7Z,10Z,13Z,16Z)-Docosapentaenoyl-CoA ⇌ CoA + (6Z,9Z,12Z,15Z,18Z)-3-Oxotetracosapenta-6,9,12,15,18-enoyl-CoA  (cytosol)
   Genes: NZ_CP016278_1_1199735_1200904 or NZ_CP016278_1_824498_825670

16. 7-methyl-3-oxo-6-octenoyl-CoA:acetyl-CoA C-acyltransferase, EC 2.3.1.9, 2.3.1.16
   CoA + 7-Methyl-3-oxo-6-octenoyl-CoA ⇌ Acetyl-CoA + 5-Methylhex-4-enoyl-CoA  (cytosol)
   Genes: NZ_CP016278_1_1199735_1200904 or NZ_CP016278_1_824498_825670

17. 3-methylcrotonyl-CoA:acetyl-CoA C-acyltransferase, EC 2.3.1.9, 2.3.1.16
   CoA + 5-Methyl-3-oxo-4-hexenoyl-CoA ⇌ H+ + Acetyl-CoA + Dimethylacryloyl-CoA  (cytosol)
   Genes: NZ_CP016278_1_1199735_1200904 or NZ_CP016278_1_824498_825670

18. 3-Hydroxyisopentyl-CoA hydro-lyase, EC 4.2.1.17
   3-Hydroxyisovaleryl-CoA ⇌ H2O + H+ + Dimethylacryloyl-CoA  (cytosol)
   Genes: NZ_CP016278_1_3775399_3777378 or NZ_CP016278_1_683529_685577

19. 3-Hydroxypropionyl-CoA hydro-lyase, EC 4.2.1.17
   3-Hydroxypropanoyl-CoA ⇌ H2O + Acrylyl-CoA  (cytosol)
   Genes: NZ_CP016278_1_3775399_3777378 or NZ_CP016278_1_683529_685577

20. (S)-3-Hydroxydodecanoyl-CoA hydro-lyase, EC 4.2.1.17
   (S)-3-Hydroxydodecanoyl-CoA ⇌ H2O + (2E)-Dodecenoyl-CoA  (cytosol)
   Genes: NZ_CP016278_1_3775399_3777378 or NZ_CP016278_1_683529_685577

21. (2S,3S)-3-Hydroxy-2-methylbutanoyl-CoA hydro-liase, EC 4.2.1.17
   2-methyl-3-hydroxy-butyryl-CoA ⇌ H2O + Tiglyl-CoA  (cytosol)
   Genes: NZ_CP016278_1_3775399_3777378 or NZ_CP016278_1_683529_685577

22. Enoyl-CoA-hydratase-1, EC 4.2.1.17
   H2O + H+ + Tiglyl-CoA ⇌ 3-Hydroxy-2-methyl-butyryl-CoA  (cytosol)
   Genes: NZ_CP016278_1_3775399_3777378 or NZ_CP016278_1_683529_685577

23. (S)-3-Hydroxyisobutyryl-CoA hydro-lyase, EC 4.2.1.17
   H2O + Methacrylyl-CoA ⇌ (S)-3-Hydroxyisobutyryl-CoA  (cytosol)
   Genes: NZ_CP016278_1_3775399_3777378 or NZ_CP016278_1_683529_685577

24. (S)-3-Hydroxyhexadecanoyl-CoA hydro-lyase, EC 4.2.1.17
   (S)-3-Hydroxyhexadecanoyl-CoA ⇌ H2O + (2E)-Hexadecenoyl-CoA  (cytosol)
   Genes: NZ_CP016278_1_3775399_3777378 or NZ_CP016278_1_683529_685577

25. (S)-3-Hydroxytetradecanoyl-CoA hydro-lyase, EC 4.2.1.17
   (S)-3-Hydroxytetradecanoyl-CoA ⇌ H2O + (2E)-Tetradecenoyl-CoA  (cytosol)
   Genes: NZ_CP016278_1_3775399_3777378 or NZ_CP016278_1_683529_685577

26. (S)-Hydroxydecanoyl-CoA hydro-lyase, EC 4.2.1.17
   (S)-Hydroxydecanoyl-CoA ⇌ H2O + (2E)-Decenoyl-CoA  (cytosol)
   Genes: NZ_CP016278_1_3775399_3777378 or NZ_CP016278_1_683529_685577

27. (S)-Hydroxyoctanoyl-CoA hydro-lyase, EC 4.2.1.17
   (S)-Hydroxyoctanoyl-CoA ⇌ H2O + (2E)-Octenoyl-CoA  (cytosol)
   Genes: NZ_CP016278_1_3775399_3777378 or NZ_CP016278_1_683529_685577

28. (S)-Hydroxyhexanoyl-CoA hydro-lyase, EC 4.2.1.17
   (S)-Hydroxyhexanoyl-CoA ⇌ H2O + (2E)-Hexenoyl-CoA  (cytosol)
   Genes: NZ_CP016278_1_3775399_3777378 or NZ_CP016278_1_683529_685577

29. acetyl-CoA C-acyltransferase, putative / 3-ketoacyl-CoA thiolase, putative, EC 2.3.1.9, 2.3.1.16
   CoA + 3alpha,7alpha-Dihydroxy-5beta-24-oxocholestanoyl-CoA → Propionyl-CoA + Chenodeoxyglycocholoyl-CoA  (cytosol)
   Genes: NZ_CP016278_1_1199735_1200904 or NZ_CP016278_1_824498_825670

30. cis-2-Methyl-5-isopropylhexa-2,5-dienoyl-CoA hydro-lyase, EC 4.2.1.17
   H2O + cis-2-Methyl-5-isopropylhexa-2,5-dienoyl-CoA ⇌ 3-Hydroxy-2,6-dimethyl-5-methylene-heptanoyl-CoA  (cytosol)
   Genes: NZ_CP016278_1_3775399_3777378 or NZ_CP016278_1_683529_685577

31. trans-2-Methyl-5-isopropylhexa-2,5-dienoyl-CoA hydro-lyase, EC 4.2.1.17
   H2O + trans-2-Methyl-5-isopropylhexa-2,5-dienoyl-CoA ⇌ 3-Hydroxy-2,6-dimethyl-5-methylene-heptanoyl-CoA  (cytosol)
   Genes: NZ_CP016278_1_3775399_3777378 or NZ_CP016278_1_683529_685577

32. (3S)-3-hydroxyacyl-CoA hydro-lyase, EC 4.2.1.17
   H2O + 5-Carboxy-2-pentenoyl-CoA ⇌ H+ + (3S)-3-Hydroxyadipyl-CoA  (cytosol)
   Genes: NZ_CP016278_1_3775399_3777378 or NZ_CP016278_1_683529_685577

33. (3S)-3-Hydroxyacyl-CoA hydro-lyase, EC 4.2.1.17
   (S)-3-Hydroxyacyl-CoA ⇌ H2O + trans-2-Enoyl-CoA  (cytosol)
   Genes: NZ_CP016278_1_3775399_3777378 or NZ_CP016278_1_683529_685577

34. (3R)-3-Hydroxyacyl-CoA hydro-lyase, EC 4.2.1.17
   (R)-3-Hydroxyacyl-CoA ⇌ H2O + cis-2,3-Dehydroacyl-CoA  (cytosol)
   Genes: NZ_CP016278_1_3775399_3777378 or NZ_CP016278_1_683529_685577

35. rxn07679, EC 4.2.1.17
   3-Hydroxy-OPC8-CoA ⇌ H2O + trans-2-Enoyl-OPC8-CoA  (cytosol)
   Genes: NZ_CP016278_1_3775399_3777378 or NZ_CP016278_1_683529_685577

36. rxn07683, EC 4.2.1.17
   3-Hydroxy-OPC6-CoA ⇌ H2O + trans-2-Enoyl-OPC6-CoA  (cytosol)
   Genes: NZ_CP016278_1_3775399_3777378 or NZ_CP016278_1_683529_685577

37. rxn07687, EC 4.2.1.17
   3-Hydroxy-OPC4-CoA ⇌ H2O + trans-2-Enoyl-OPC4-CoA  (cytosol)
   Genes: NZ_CP016278_1_3775399_3777378 or NZ_CP016278_1_683529_685577

38. 3-hydroxy-5-methylhex-4-enoyl-CoA hydro-lyase, EC 4.2.1.17
   H2O + (2E)-5-Methylhexa-2,4-dienoyl-CoA ⇌ 3-Hydroxy-5-methylhex-4-enoyl-CoA  (cytosol)
   Genes: NZ_CP016278_1_3775399_3777378 or NZ_CP016278_1_683529_685577

39. 3-hydroxyacyl-CoA dehydratase (3-hydroxyoctadecanoyl-CoA), EC 4.2.1.17
   (S)-3-Hydroxyoctadecanoyl-CoA ⇌ H2O + (2E)-Octadecenoyl-CoA  (cytosol)
   Genes: NZ_CP016278_1_3775399_3777378 or NZ_CP016278_1_683529_685577

40. 3-ketoacyl-CoA thiolase, EC 2.3.1.9, 2.3.1.16
   CoA + 3-Oxostearoyl-CoA → H+ + Acetyl-CoA + Palmitoyl-CoA  (cytosol)
   Genes: NZ_CP016278_1_1199735_1200904 or NZ_CP016278_1_824498_825670

41. acyl-CoA oxidase (hexadecanoyl-CoA), peroxisomal, EC 1.3.3.6
   O2 + Palmitoyl-CoA → H2O2 + (2E)-Hexadecenoyl-CoA  (cytosol)
   Genes: NZ_CP016278_1_375256_374084

42. acyl-CoA oxidase (octadecanoyl-CoA), peroxisomal, EC 1.3.3.6
   H+ + O2 + strcoa → H2O2 + (2E)-Octadecenoyl-CoA  (cytosol)
   Genes: NZ_CP016278_1_375256_374084

43. acyl-CoA oxidase, EC 1.3.3.6
   O2 + Myristoyl-CoA → H2O2 + (2E)-Tetradecenoyl-CoA  (cytosol)
   Genes: NZ_CP016278_1_375256_374084

44. acyl-CoA oxidase (dodecanoyl-CoA), peroxisomal, EC 1.3.3.6
   O2 + Lauroyl-CoA → H2O2 + (2E)-Dodecenoyl-CoA  (cytosol)
   Genes: NZ_CP016278_1_375256_374084

45. acyl-CoA oxidase (decanoyl-CoA), peroxisomal, EC 1.3.3.6
   O2 + Decanoyl-CoA → H2O2 + (2E)-Decenoyl-CoA  (cytosol)
   Genes: NZ_CP016278_1_375256_374084

46. Enoyl-CoA hydratase, EC 4.2.1.17
   H2O + H+ + Methacrylyl-CoA ⇌ 3-Hydroxyisobutyryl-CoA  (cytosol)
   Genes: NZ_CP016278_1_3775399_3777378 or NZ_CP016278_1_683529_685577

Subsystem: docosahexaenoate biosynthesis III (6-desaturase, mammals)